GCF_964241105.1 (pascalaldo/bigg_models_data): Purine and Pyrimidine Biosynthesis
Organism: an organism or community that the file does not name
22 reactions and 31 genes.
The model file names no subsystems; reactions are grouped by the subsystem or pathway that their identifiers have in BiGG, VMH, KEGG or MetaCyc, so a group may be only a fragment of its pathway.

1. Adenylosuccinate synthase (ADSS), EC 6.3.4.4
   L-Aspartate + GTP + IMP -> N6-(1,2-Dicarboxyethyl)-AMP + GDP + 2 H+ + Phosphate  (cytosol)
   Genes: CLOINNGCF_964241105_01560
   Rhea 15753, 15754; KEGG R01135; MetaNetX MNXR95495

2. Adenylsuccinate lyase (ADSL1r), EC 4.3.2.2
   N6-(1,2-Dicarboxyethyl)-AMP <-> AMP + Fumarate  (cytosol)
   Genes: CLOINNGCF_964241105_01580
   Rhea 16853, 16854; KEGG R01083; MetaNetX MNXR95493

3. Adenylosuccinate lyase (ADSL2r), EC 4.3.2.2
   (S)-2-[5-Amino-1-(5-phospho-D-ribosyl)imidazole-4-carboxamido]succinate <-> 5-Amino-1-(5-Phospho-D-ribosyl)imidazole-4-carboxamide + Fumarate  (cytosol)
   Genes: CLOINNGCF_964241105_01580
   Rhea 23920, 23921; KEGG R04559; MetaNetX MNXR108966

4. Phosphoribosylaminoimidazolecarboxamide formyltransferase (AICART), EC 2.1.2.3
   10-Formyltetrahydrofolate + 5-Amino-1-(5-Phospho-D-ribosyl)imidazole-4-carboxamide <-> 5-Formamido-1-(5-phospho-D-ribosyl)imidazole-4-carboxamide + 5,6,7,8-Tetrahydrofolate  (cytosol)
   Genes: CLOINNGCF_964241105_09610
   Rhea 22192, 22193; KEGG R04560; MetaNetX MNXR95639

5. IMP cyclohydrolase (IMPC), EC 2.1.2.3, 3.5.4.10
   H2O + IMP <-> 5-Formamido-1-(5-phospho-D-ribosyl)imidazole-4-carboxamide  (cytosol)
   Genes: CLOINNGCF_964241105_09610
   Rhea 18445, 18446; KEGG R01127; MetaNetX MNXR100783

6. Phosphoribosylglycinamide formyltransferase (GARFT), EC 2.1.2.2
   10-Formyltetrahydrofolate + N1-(5-Phospho-D-ribosyl)glycinamide <-> N2-Formyl-N1-(5-phospho-D-ribosyl)glycinamide + H+ + 5,6,7,8-Tetrahydrofolate  (cytosol)
   Genes: CLOINNGCF_964241105_09605
   Rhea 15053, 15054; KEGG R04325; MetaNetX MNXR99623

7. Phosphoribosylformylglycinamidine synthase (PRFGS), EC 6.3.5.3
   ATP + N2-Formyl-N1-(5-phospho-D-ribosyl)glycinamide + L-Glutamine + H2O -> ADP + 2-(Formamido)-N1-(5-phospho-D-ribosyl)acetamidine + L-Glutamate + 2 H+ + Phosphate  (cytosol)
   Genes: CLOINNGCF_964241105_09585
   Rhea 17129, 17130; MetaNetX MNXR138721

8. Aspartate carbamoyltransferase (ASPCT), EC 2.1.3.2
   L-Aspartate + Carbamoyl phosphate -> N-Carbamoyl-L-aspartate + H+ + Phosphate  (cytosol)
   Genes: CLOINNGCF_964241105_13315 or CLOINNGCF_964241105_13655
   Rhea 20013, 20014; KEGG R01397; MetaNetX MNXR96080

9. Dihydroorotase (DHORTS), EC 3.5.2.3
   (S)-Dihydroorotate + H2O <-> N-Carbamoyl-L-aspartate + H+  (cytosol)
   Genes: CLOINNGCF_964241105_11040 or CLOINNGCF_964241105_13320 or CLOINNGCF_964241105_13655
   Rhea 24296, 24297; KEGG R01993; MetaNetX MNXR97428

10. CTP synthase (glutamine) (CTPS2), EC 6.3.4.2
   ATP + L-Glutamine + H2O + UTP -> ADP + CTP + L-Glutamate + 2 H+ + Phosphate  (cytosol)
   Genes: CLOINNGCF_964241105_01575
   Rhea 26426, 26427; KEGG R00573; MetaNetX MNXR96945

11. Dihydroorotic acid (menaquinone-8) (DHORD5)
   (S)-Dihydroorotate + Menaquinone 8 -> Menaquinol 8 + Orotate  (cytosol)
   Genes: CLOINNGCF_964241105_05175
   Rhea 29199, 29200; MetaNetX MNXR97421

12. Orotate phosphoribosyltransferase (ORPT), EC 2.4.2.10
   Orotidine 5'-phosphate + Diphosphate <-> Orotate + 5-Phospho-alpha-D-ribose 1-diphosphate  (cytosol)
   Genes: CLOINNGCF_964241105_13350
   Rhea 10380, 10381; KEGG R01870; MetaNetX MNXR102231

13. Glutamine phosphoribosyldiphosphate amidotransferase (GLUPRT), EC 2.4.2.14
   L-Glutamine + H2O + 5-Phospho-alpha-D-ribose 1-diphosphate -> L-Glutamate + Diphosphate + 5-Phospho-beta-D-ribosylamine  (cytosol)
   Genes: CLOINNGCF_964241105_00640 or CLOINNGCF_964241105_10265
   Rhea 14905, 14906; KEGG R01072; MetaNetX MNXR100287

14. Phosphoribosylglycinamide synthase (PRAGSr), EC 6.3.4.13
   ATP + Glycine + 5-Phospho-beta-D-ribosylamine <-> ADP + N1-(5-Phospho-D-ribosyl)glycinamide + H+ + Phosphate  (cytosol)
   Genes: CLOINNGCF_964241105_04680
   KEGG R04144; MetaNetX MNXR103139

15. GAR transformylase-T (GART), EC 2.1.2.-
   ATP + Formate + N1-(5-Phospho-D-ribosyl)glycinamide -> ADP + N2-Formyl-N1-(5-phospho-D-ribosyl)glycinamide + H+ + Phosphate  (cytosol)
   Genes: CLOINNGCF_964241105_13655
   Rhea 24829, 24830; KEGG R06974; MetaNetX MNXR100042

16. Dihydoorotic acid dehydrogenase  irreversible (DHORDi), EC 1.3.99.11
   (S)-Dihydroorotate + O2 -> Hydrogen peroxide + Orotate  (cytosol)
   Genes: CLOINNGCF_964241105_13335 and CLOINNGCF_964241105_13340
   Rhea 15441, 15442; MetaNetX MNXR97426

17. IMP dehydrogenase (IMPD), EC 1.1.1.205
   H2O + IMP + NAD+ -> H+ + NADH + Xanthosine 5'-phosphate  (cytosol)
   Genes: CLOINNGCF_964241105_05840 or CLOINNGCF_964241105_14640 or CLOINNGCF_964241105_15270
   Rhea 11708, 11709; KEGG R01130; MetaNetX MNXR100830

18. GMP synthase (GMPS2), EC 6.3.5.2
   ATP + L-Glutamine + H2O + Xanthosine 5'-phosphate -> AMP + L-Glutamate + GMP + 2 H+ + Diphosphate  (cytosol)
   Genes: CLOINNGCF_964241105_10345 or CLOINNGCF_964241105_15455
   Rhea 11680, 11681; KEGG R01231; MetaNetX MNXR100384

19. Guanylate kinase  GMPdATP (GK2), EC 2.7.4.8
   DATP + GMP <-> DADP + GDP  (cytosol)
   Genes: CLOINNGCF_964241105_13035
   MetaNetX MNXR100145

20. Orotidine-5'-phosphate decarboxylase (OMPDC), EC 4.1.1.23
   H+ + Orotidine 5'-phosphate -> CO2 + UMP  (cytosol)
   Genes: CLOINNGCF_964241105_13345
   Rhea 11596, 11597; KEGG R00965; MetaNetX MNXR102190

21. Phosphoribosylaminoimidazolesuccinocarboxamide synthase (PRASCSi), EC 6.3.2.6
   5-amino-1-(5-phospho-D-ribosyl)imidazole-4-carboxylate + L-Aspartate + ATP -> (S)-2-[5-Amino-1-(5-phospho-D-ribosyl)imidazole-4-carboxamido]succinate + ADP + H+ + Phosphate  (cytosol)
   Genes: CLOINNGCF_964241105_01585
   Rhea 22628, 22629; KEGG R04591; MetaNetX MNXR108987

22. YUMP synthetase (YUMPS)
   Alpha-D-Ribose 5-phosphate + Uracil <-> H2O + Pseudouridine 5 phosphate  (cytosol)
   Genes: CLOINNGCF_964241105_01460 or CLOINNGCF_964241105_02690 or (CLOINNGCF_964241105_01460 and CLOINNGCF_964241105_11850) or (CLOINNGCF_964241105_00220 and CLOINNGCF_964241105_01220 and CLOINNGCF_964241105_01925)
   MetaNetX MNXR103310